Glycosylphosphatidylinositol (GPI)-anchor biosynthesis in an organism or community that the file does not name
Subsystem of pviv (Chenmengpin/computational-biology), a genome-scale metabolic model of an organism or community that the file does not name. It holds 14 reactions and 8 genes.

reaction | equation | compartment | EC | gene rule | PMID
dolichol (11 subunits)-phosphate mannose flippase | Dolichylphosphate(11subunits)D-mannose [cytosol] → Dolichylphosphate(11subunits)D-mannose [endoplasmic reticulum] | several | - | - | -
GlcN-acylPI mannosyltransferase (dol11manp), endoplasmic reticulum (lumped reaction) | 4 Dolichylphosphate(11subunits)D-mannose + glucosaminyl-acylphosphatidylinositol(plasmodium,C18:0,C18:1,inositol-C16:0) → 4 Dolichol(11subunits)phosphate + 4 H+ + tetramannosyl-glucosaminyl-acylphosphatidylinositol(plasmodium,C18:0,C18:1,C16:0) | endoplasmic reticulum | - | PVX_082980 | -
H4 phosphoethanolaminyl transferase, endoplasmic reticulum | phosphatidylethanolamine(plasmodium,C16:0,C16:0) + tetramannosyl-glucosaminyl-acylphosphatidylinositol(plasmodium,C18:0,C18:1,C16:0) → diacylglycerol(plasmodium,C16:0,C16:0) + mannosyl,phosphoethanolaminyl,trimannosyl-glucosaminyl-acylphosphatidylinositol(plasmodium,C18:0,C18:1,C16:0) | endoplasmic reticulum | - | - | -
H4 phosphoethanolaminyl transferase, endoplasmic reticulum | phosphatidylethanolamine(plasmodium,C16:0,C18:1) + tetramannosyl-glucosaminyl-acylphosphatidylinositol(plasmodium,C18:0,C18:1,C16:0) → diacylglycerol(plasmodium,C16:0,C18:1) + mannosyl,phosphoethanolaminyl,trimannosyl-glucosaminyl-acylphosphatidylinositol(plasmodium,C18:0,C18:1,C16:0) | endoplasmic reticulum | - | - | -
H4 phosphoethanolaminyl transferase, endoplasmic reticulum | phosphatidylethanolamine(plasmodium,C16:0,C18:2) + tetramannosyl-glucosaminyl-acylphosphatidylinositol(plasmodium,C18:0,C18:1,C16:0) → diacylglycerol(plasmodium,C16:0,C18:2) + mannosyl,phosphoethanolaminyl,trimannosyl-glucosaminyl-acylphosphatidylinositol(plasmodium,C18:0,C18:1,C16:0) | endoplasmic reticulum | - | - | -
H4 phosphoethanolaminyl transferase, endoplasmic reticulum | phosphatidylethanolamine(plasmodium,C18:1,C18:1) + tetramannosyl-glucosaminyl-acylphosphatidylinositol(plasmodium,C18:0,C18:1,C16:0) → diacylglycerol(plasmodium,C18:1,C18:1) + mannosyl,phosphoethanolaminyl,trimannosyl-glucosaminyl-acylphosphatidylinositol(plasmodium,C18:0,C18:1,C16:0) | endoplasmic reticulum | - | - | -
H4 phosphoethanolaminyl transferase, endoplasmic reticulum | phosphatidylethanolamine(plasmodium,C18:1,C18:2) + tetramannosyl-glucosaminyl-acylphosphatidylinositol(plasmodium,C18:0,C18:1,C16:0) → diacylglycerol(plasmodium,C18:1,C18:2) + mannosyl,phosphoethanolaminyl,trimannosyl-glucosaminyl-acylphosphatidylinositol(plasmodium,C18:0,C18:1,C16:0) | endoplasmic reticulum | - | - | -
H4 phosphoethanolaminyl transferase, endoplasmic reticulum | phosphatidylethanolamine(plasmodium,C18:2,C18:2) + tetramannosyl-glucosaminyl-acylphosphatidylinositol(plasmodium,C18:0,C18:1,C16:0) → diacylglycerol(plasmodium,C18:2,C18:2) + mannosyl,phosphoethanolaminyl,trimannosyl-glucosaminyl-acylphosphatidylinositol(plasmodium,C18:0,C18:1,C16:0) | endoplasmic reticulum | - | - | -
dolichol (12 subunits)-phosphate mannose flippase | Dolichylphosphate(12subunits)D-mannose [cytosol] → Dolichylphosphate(12subunits)D-mannose [endoplasmic reticulum] | several | - | - | -
GlcN-acylPI mannosyltransferase (dol12manp), endoplasmic reticulum (lumped reaction) | 4 Dolichylphosphate(12subunits)D-mannose + glucosaminyl-acylphosphatidylinositol(plasmodium,C18:0,C18:1,inositol-C16:0) → 4 Dolichol(12subunits)phosphate + 4 H+ + tetramannosyl-glucosaminyl-acylphosphatidylinositol(plasmodium,C18:0,C18:1,C16:0) | endoplasmic reticulum | - | PVX_082980 | -
phosphatidylinositol N-acetylglucosaminyltransferase (plasmodium, C18:0, C18:1) | phosphatidylinositol(plasmodium,C18:0,C18:1) + UDP-N-acetyl-D-glucosamine → N-Acetyl-D-glucosaminylphosphatidylinositol(plasmodium,C18:0,C18:1) + H+ + UDP | cytosol | - | PVX_114070 or PVX_111105 or PVX_086955 or PVX_092675 | -
N-acetylglucosaminylphosphatidylinositol deacetylase (homo sapien, C18:0, C18:1) | N-Acetyl-D-glucosaminylphosphatidylinositol(plasmodium,C18:0,C18:1) + H2O → Acetate + D-glucosaminylphosphatidylinositol(plasmodium,C18:0,C18:1) | cytosol | - | PVX_098990 or PVX_114344 | -
glucosaminylphosphatidyl inositol acetyltransferase (homo sapien, C18:0, C18:1, C16:0) | D-glucosaminylphosphatidylinositol(plasmodium,C18:0,C18:1) + Palmitoyl-CoA(n-C16:0CoA) → CoenzymeA + glucosaminyl-acylphosphatidylinositol(plasmodium,C18:0,C18:1,inositol-C16:0) | cytosol | - | PVX_113900 | -
glucosaminyl-acylphosphatidylinositol ER flippase (C18:0, C18:1, C16:0) | glucosaminyl-acylphosphatidylinositol(plasmodium,C18:0,C18:1,inositol-C16:0) [cytosol] → glucosaminyl-acylphosphatidylinositol(plasmodium,C18:0,C18:1,inositol-C16:0) [endoplasmic reticulum] | several | - | - | -

Genes: PVX_098990, PVX_114344, PVX_113900, PVX_082980, PVX_114070, PVX_111105, PVX_086955, PVX_092675